One subsystem of Path2Models BMID000000140871, a genome-scale metabolic model of Archaeoglobus fulgidus (strain ATCC 49558 / VC-16 / DSM 4304 / JCM 9628 / NBRC 100126): 1 reaction and 1 gene.
The model assigns no subsystems; reactions are grouped by the KEGG pathway of their KEGG reaction, so a group may be only a fragment of its pathway. Arrows are two-way because the pipeline did not curate directions.

- 1-acylglycerone 3-phosphate + fatty alcohol <=> Long-chain acid anion + O-alkylglycerone phosphate in the intracellular. 1-Acyl-glycerone-3-phosphate:long-chain-alcohol O-3-phospho-2-oxopropanyltransferase (EC 2.5.1.26), encoded by AF_RS04400 [AF0868].

Subsystem: Ether lipid metabolism